Bt (Clem-Jos/pairwise_tool_comp): Unassigned
Organism: Bacteroides thetaiotaomicron VPI-5482
6 reactions and 7 genes.

reaction | equation | compartment | EC | gene rule | PMID
acetoin dehydrogenase complex | CoA + NAD+ + (R)-Acetoin ⇌ H+ + NADH + Acetyl-CoA + Acetaldehyde | cytoplasm | 2.3.1.190 | COBRAProtein50 [BT_0309] and COBRAProtein51 [BT_0311] and COBRAProtein52 [BT_0312] | -
ATP maintenance requirement | H2O + ATP(4-) → H+ + phosphate + ADP | cytoplasm | 3.6.1.15, 3.6.1.3, 3.6.1.5 | - | -
ferredoxin:NAD+ oxidoreductase | NAD+ + Reduced ferredoxin ⇌ H+ + NADH + Oxidized ferredoxin | cytoplasm | 1.18.1.3 | - | -
HCO3 equilibration reaction | H2O + CO2 ⇌ H+ + Bicarbonate | cytoplasm | 4.2.1.1 | COBRAProtein596 [BT_1681] | -
Thioredoxin reductase | H+ + NADPH + Oxidized thioredoxin ⇌ NADP+ + Reduced thioredoxin | cytoplasm | 1.8.1.9 | COBRAProtein945 [BT_4336] | -
URFGTT | S-Adenosyl-L-methionine + 2-Octaprenyl-6-methoxy-1,4-benzoquinone → H+ + S-Adenosyl-L-homocysteine + 2-Octaprenyl-3-methyl-6-methoxy-1,4-benzoquinone | cytoplasm | 2.1.1.- | COBRAProtein156 [BT_0853] or COBRAProtein157 [BT_4216] | -